A KEGG organism pathway
Organism: Oncorhynchus tshawytscha (Chinook salmon) (Eukaryotes > Animals > Fishes > other Teleostei)
Projected from a reference pathway through KEGG orthologs, so not all of it need apply to this organism.

## Reaction sequence 1
1. ADP => dADP. dADP + Thioredoxin disulfide + H2O <=> Thioredoxin + ADP (R02017, EC 1.17.4.1). Catalysed by ribonucleoside-diphosphate reductase subunit M1: 112228646, 112257760; ribonucleoside-diphosphate reductase subunit M2: 112217461, rrm2b (112229379), 112249990.
2. dADP <=> dATP. ATP + dADP <=> ADP + dATP (R01137, EC 2.7.4.6). Catalysed by nucleoside-diphosphate kinase: 112223391, nme2a (112223998), 112225946, nme6 (112239429), 112244663, nme4 (112246427), nme3 (112246429), nme7 (112251949), 112258577; adenylate/nucleoside-diphosphate kinase: ak9 (112217788).
3. New starting compound: GDP => dGDP. dGDP + Thioredoxin disulfide + H2O <=> GDP + Thioredoxin (R02019, EC 1.17.4.1). Catalysed by ribonucleoside-diphosphate reductase subunit M1: 112228646, 112257760; ribonucleoside-diphosphate reductase subunit M2: 112217461, rrm2b, 112249990.
4. dGDP <=> dGTP. ATP + dGDP <=> ADP + dGTP (R01857, EC 2.7.4.6). Catalysed by nucleoside-diphosphate kinase: 112223391, nme2a, 112225946, nme6, 112244663, nme4, nme3, nme7, 112258577; adenylate/nucleoside-diphosphate kinase: ak9.
5. New starting compound: CDP => dCDP. dCDP + Thioredoxin disulfide + H2O <=> Thioredoxin + CDP (R02024, EC 1.17.4.1). Catalysed by ribonucleoside-diphosphate reductase subunit M1: 112228646, 112257760; ribonucleoside-diphosphate reductase subunit M2: 112217461, rrm2b, 112249990.
6. dCDP <=> dCTP. ATP + dCDP <=> ADP + dCTP (R02326, EC 2.7.4.6). Catalysed by nucleoside-diphosphate kinase: 112223391, nme2a, 112225946, nme6, 112244663, nme4, nme3, nme7, 112258577; adenylate/nucleoside-diphosphate kinase: ak9.
7. New starting compound: UDP <=> dUDP. dUDP + Thioredoxin disulfide + H2O <=> Thioredoxin + UDP (R02018, EC 1.17.4.1). Catalysed by ribonucleoside-diphosphate reductase subunit M1: 112228646, 112257760; ribonucleoside-diphosphate reductase subunit M2: 112217461, rrm2b, 112249990.
8. dUDP <=> dUTP. ATP + dUDP <=> ADP + dUTP (R02331, EC 2.7.4.6). Catalysed by nucleoside-diphosphate kinase: 112223391, nme2a, 112225946, nme6, 112244663, nme4, nme3, nme7, 112258577; adenylate/nucleoside-diphosphate kinase: ak9.

## Reaction sequence 2
1. AMP => IMP. AMP + H2O <=> IMP + Ammonia (R00181, EC 3.5.4.6). Catalysed by AMP deaminase: 112216435, 112217738, 112222034, 112222410, 112232585, ampd3a (112249144), 112251202, 112252621, 112254585, 112263668.
2. IMP => Inosine. IMP + H2O <=> Inosine + Orthophosphate (R01126, EC 3.1.3.5). Catalysed by 5'-nucleotidase: 112217925, 112217926, 112218208, 112219398, 112223521, 112231078, nt5c1aa (112240237), 112250480, nt5c2a (112252942), 112256618, 112261872, 112263593, 112263916; 5'-nucleotidase: nt5e (112217491), 112250019, 112262034.
3. From the substrate of step 1: AMP => Adenosine. AMP + H2O <=> Adenosine + Orthophosphate (R00183, EC 3.1.3.5). Catalysed by 5'-nucleotidase: 112217925, 112217926, 112218208, 112219398, 112223521, 112231078, nt5c1aa, 112250480, nt5c2a, 112256618, 112261872, 112263593, 112263916; 5'-nucleotidase: nt5e, 112250019, 112262034.
4. Adenosine => Inosine. Adenosine + H2O <=> Inosine + Ammonia (R01560, EC 3.5.4.4). Catalysed by adenosine deaminase: 112216317, 112221766; purine-nucleoside/S-methyl-5'-thioadenosine phosphorylase / adenosine deaminase: lacc1 (112239944); adenosine deaminase CECR1: ada2b (112214214), 112218774.
5. Inosine <=> Hypoxanthine. Inosine + Orthophosphate <=> Hypoxanthine + alpha-D-Ribose 1-phosphate (R01863, EC 2.4.2.1). Catalysed by purine-nucleoside phosphorylase: 112214585, pnp4a (112215690), 112219109, pnp4b (112222871), pnp6 (112252368), 112259848, 112260889, 112264209; purine-nucleoside/S-methyl-5'-thioadenosine phosphorylase / adenosine deaminase: lacc1.
6. Hypoxanthine => Xanthine. Hypoxanthine + NAD+ + H2O <=> Xanthine + NADH + H+ (R01768, EC 1.17.1.4). Catalysed by xanthine dehydrogenase/oxidase: xdh (112262239). Alternatively: Hypoxanthine + Oxygen + H2O <=> Xanthine + Hydrogen peroxide (R01769, EC 1.17.3.2). Catalysed by xanthine dehydrogenase/oxidase: xdh.
7. Xanthine => Urate. Xanthine + NAD+ + H2O <=> Urate + NADH + H+ (R02103, EC 1.17.1.4). Catalysed by xanthine dehydrogenase/oxidase: xdh. Alternatively: Xanthine + H2O + Oxygen <=> Urate + Hydrogen peroxide (R02107, EC 1.17.3.2). Catalysed by xanthine dehydrogenase/oxidase: xdh.

## Reaction sequence 3
1. UDP <=> dUDP. Reaction R02018 (112228646, 112257760, 112217461, rrm2b, 112249990), as in step 7 of reaction sequence 1.
2. dUDP <=> dUTP. Reaction R02331 (112223391, nme2a, 112225946, nme6, 112244663, nme4, nme3, nme7, 112258577, ak9), as in step 8 of reaction sequence 1.
3. dUTP => dUMP. dUTP + H2O <=> dUMP + Diphosphate (R02100, EC 3.6.1.23). Catalysed by dUTP diphosphatase: dut (112240593).
4. dUMP => dTMP. dUMP + 5,10-Methylenetetrahydrofolate <=> Dihydrofolate + dTMP (R02101, EC 2.1.1.45). Catalysed by thymidylate synthase: tyms (112227972).
5. dTMP => dTDP. ATP + dTMP <=> ADP + dTDP (R02094, EC 2.7.4.9). Catalysed by dTMP kinase: dtymk (112245949).
6. dTDP <=> dTTP. ATP + dTDP <=> ADP + dTTP (R02093, EC 2.7.4.6). Catalysed by nucleoside-diphosphate kinase: 112223391, nme2a, 112225946, nme6, 112244663, nme4, nme3, nme7, 112258577; adenylate/nucleoside-diphosphate kinase: ak9.

## Reaction sequence 4
1. IMP => N6-(1,2-Dicarboxyethyl)-AMP. GTP + IMP + L-Aspartate <=> GDP + Orthophosphate + N6-(1,2-Dicarboxyethyl)-AMP (R01135, EC 6.3.4.4). Catalysed by adenylosuccinate synthase: 112217661, adss2 (112224563), 112228823, 112231322, 112234575, 112250386, 112256643, 112261838.
2. N6-(1,2-Dicarboxyethyl)-AMP => AMP. N6-(1,2-Dicarboxyethyl)-AMP <=> Fumarate + AMP (R01083, EC 4.3.2.2). Catalysed by adenylosuccinate lyase: 112225884, 112258478.
3. AMP <=> ADP. ATP + AMP <=> 2 ADP (R00127, EC 2.7.4.3). Catalysed by adenylate kinase: ak1 (112219331), 112231015, 112233244, ak7b (112233391), ak4 (112234777), ak7a (112235648), ak8 (112248912), 112250643, 112264854, ak5 (121841176); adenylate kinase: ak6 (112262532); adenylate/nucleoside-diphosphate kinase: ak9. Alternatively: Nucleoside triphosphate + AMP <=> NDP + ADP (R00333, EC 2.7.4.10). Catalysed by nucleoside-triphosphate--adenylate kinase: 112219667, ak3 (112257379).
4. ADP <=> ATP. ATP + NDP <=> ADP + Nucleoside triphosphate (R00331, EC 2.7.4.6). Catalysed by nucleoside-diphosphate kinase: 112223391, nme2a, 112225946, nme6, 112244663, nme4, nme3, nme7, 112258577; adenylate/nucleoside-diphosphate kinase: ak9.

## Reaction sequence 5
1. IMP => Xanthosine 5'-phosphate. IMP + NAD+ + H2O <=> Xanthosine 5'-phosphate + NADH + H+ (R01130, EC 1.1.1.205). Catalysed by IMP dehydrogenase: 112218618, 112222102, 112233912, 112233928, impdh2 (112238035), 112252448.
2. Xanthosine 5'-phosphate => GMP. ATP + Xanthosine 5'-phosphate + Ammonia <=> AMP + Diphosphate + GMP (R01230, EC 6.3.5.2). Catalysed by GMP synthase (glutamine-hydrolysing): gmps (112237100), 112265721. Alternatively: ATP + Xanthosine 5'-phosphate + L-Glutamine + H2O <=> AMP + Diphosphate + GMP + L-Glutamate (R01231, EC 6.3.5.2). Catalysed by GMP synthase (glutamine-hydrolysing): gmps, 112265721.
3. GMP <=> GDP. ATP + GMP <=> ADP + GDP (R00332, EC 2.7.4.8). Catalysed by guanylate kinase: 112226792, 112246725, 112250640, guk1a (112260637).
4. GDP <=> GTP. ATP + GDP <=> ADP + GTP (R00330, EC 2.7.4.6). Catalysed by nucleoside-diphosphate kinase: 112223391, nme2a, 112225946, nme6, 112244663, nme4, nme3, nme7, 112258577; adenylate/nucleoside-diphosphate kinase: ak9.

## Reaction sequence 6
1. UMP <=> UDP. ATP + UMP <=> ADP + UDP (R00158, EC 2.7.4.14). Catalysed by UMP-CMP kinase: cmpk (112260189); UMP-CMP kinase 2, mitochondrial: cmpk2 (112256494).
2. UDP <=> UTP. ATP + UDP <=> ADP + UTP (R00156, EC 2.7.4.6). Catalysed by nucleoside-diphosphate kinase: 112223391, nme2a, 112225946, nme6, 112244663, nme4, nme3, nme7, 112258577; adenylate/nucleoside-diphosphate kinase: ak9.
3. UTP => CTP. ATP + UTP + Ammonia <=> ADP + Orthophosphate + CTP (R00571, EC 6.3.4.2). Catalysed by CTP synthase: 112229638, ctps1b (112234172), 112264617. Alternatively: ATP + UTP + L-Glutamine + H2O <=> ADP + Orthophosphate + CTP + L-Glutamate (R00573, EC 6.3.4.2). Catalysed by CTP synthase: 112229638, ctps1b, 112264617.
4. CTP <=> CDP. ATP + CDP <=> ADP + CTP (R00570, EC 2.7.4.6). Catalysed by nucleoside-diphosphate kinase: 112223391, nme2a, 112225946, nme6, 112244663, nme4, nme3, nme7, 112258577; adenylate/nucleoside-diphosphate kinase: ak9.

## Reaction sequence 7
1. GMP => Guanosine. GMP + H2O <=> Guanosine + Orthophosphate (R01227, EC 3.1.3.5). Catalysed by 5'-nucleotidase: 112217925, 112217926, 112218208, 112219398, 112223521, 112231078, nt5c1aa, 112250480, nt5c2a, 112256618, 112261872, 112263593, 112263916; 5'-nucleotidase: nt5e, 112250019, 112262034.
2. Guanosine <=> Guanine. Guanosine + Orthophosphate <=> Guanine + alpha-D-Ribose 1-phosphate (R02147, EC 2.4.2.1). Catalysed by purine-nucleoside phosphorylase: 112214585, pnp4a, 112219109, pnp4b, pnp6, 112259848, 112260889, 112264209; purine-nucleoside/S-methyl-5'-thioadenosine phosphorylase / adenosine deaminase: lacc1.
3. Guanine => Xanthine. Guanine + H2O <=> Xanthine + Ammonia (R01676, EC 3.5.4.3). Catalysed by guanine deaminase: 112248191, 112263242.
4. Xanthine => Urate. Reaction R02103 (xdh), as in step 7 of reaction sequence 2. Alternatively: Reaction R02107 (xdh), as in step 7 of reaction sequence 2.

## Further reactions
- ADP => AMP. ADP + H2O <=> AMP + Orthophosphate (R00122, EC 3.6.1.5). Catalysed by apyrase: 112215123, 112222813, 112228382, entpd1 (112239483), entpd8 (112254809).
- Adenine <=> AMP. AMP + Diphosphate <=> Adenine + 5-Phospho-alpha-D-ribose 1-diphosphate (R00190, EC 2.4.2.7). Catalysed by adenine phosphoribosyltransferase: aprt (112236973).
- Hypoxanthine => IMP. IMP + Diphosphate <=> Hypoxanthine + 5-Phospho-alpha-D-ribose 1-diphosphate (R01132, EC 2.4.2.8). Catalysed by hypoxanthine phosphoribosyltransferase: hprt1l (112218655), 112252480, hprt1 (112255965).
- GDP => GMP. GDP + H2O <=> GMP + Orthophosphate (R00328, EC 3.6.1.5, 3.6.1.6). Catalysed by apyrase: 112215123, 112222813, 112228382, entpd1, entpd8; ectonucleoside triphosphate diphosphohydrolase 5/6: 112217833, 112250557, entpd6 (112253607), entpd5a (112256711), 112261764; soluble calcium-activated nucleotidase 1: cant1a (112239798), cant1b (112242090), 121838604; ectonucleoside triphosphate diphosphohydrolase 4: entpd4 (112248456).
- GMP => IMP. IMP + Ammonia + NADP+ <=> GMP + NADPH + H+ (R01134, EC 1.7.1.7). Catalysed by GMP reductase: 112214626, gmpr2 (112235586), 112241047, gmpr (112264449).
- Deoxyguanosine => dGMP. ATP + Deoxyguanosine <=> ADP + dGMP (R01967, EC 2.7.1.113). Catalysed by deoxycitidine/deoxyadenosine/deoxyguanosine kinase: 112220161, zgc:110540 (112228262); deoxyguanosine kinase: dguok (112262848).
- dGMP => Deoxyguanosine. dGMP + H2O <=> Deoxyguanosine + Orthophosphate (R01968, EC 3.1.3.5, 3.1.3.89). Catalysed by 5'-nucleotidase: 112217925, 112217926, 112218208, 112219398, 112223521, 112231078, nt5c1aa, 112250480, nt5c2a, 112256618, 112261872, 112263593, 112263916; 5'-deoxynucleotidase: hddc2 (112217571); 5'-nucleotidase: nt5e, 112250019, 112262034.
- Deoxyguanosine <=> Guanine. Deoxyguanosine + Orthophosphate <=> Guanine + 2-Deoxy-D-ribose 1-phosphate (R01969, EC 2.4.2.1). Catalysed by purine-nucleoside phosphorylase: 112214585, pnp4a, 112219109, pnp4b, pnp6, 112259848, 112260889, 112264209.
- Guanine => GMP. GMP + Diphosphate <=> Guanine + 5-Phospho-alpha-D-ribose 1-diphosphate (R01229, EC 2.4.2.8). Catalysed by hypoxanthine phosphoribosyltransferase: hprt1l, 112252480, hprt1.
- dGMP <=> dGDP. ATP + dGMP <=> ADP + dGDP (R02090, EC 2.7.4.8). Catalysed by guanylate kinase: 112226792, 112246725, 112250640, guk1a.
- CDP => CMP. CDP + H2O <=> CMP + Orthophosphate (R00514, EC 3.6.1.5). Catalysed by apyrase: 112215123, 112222813, 112228382, entpd1, entpd8.
- UMP => Uridine. UMP + H2O <=> Uridine + Orthophosphate (R00963, EC 3.1.3.5). Catalysed by 5'-nucleotidase: 112217925, 112217926, 112218208, 112219398, 112223521, 112231078, nt5c1aa, 112250480, nt5c2a, 112256618, 112261872, 112263593, 112263916; 5'-nucleotidase: nt5e, 112250019, 112262034.
- Uridine => UMP. ATP + Uridine <=> ADP + UMP (R00964, EC 2.7.1.48). Catalysed by uridine kinase: uckl1a (112216198), uck1 (112220257), 112230758, si:ch211-243j20.2 (112246321), uckl1b (112248015), 112250342, 112251347, uck2b (112260890).
- Uridine => UMP. GTP + Uridine <=> GDP + UMP (R00968, EC 2.7.1.48). Catalysed by uridine kinase: uckl1a, uck1, 112230758, si:ch211-243j20.2, uckl1b, 112250342, 112251347, uck2b.
- Uridine <=> Uracil. Uridine + Orthophosphate <=> Uracil + alpha-D-Ribose 1-phosphate (R01876, EC 2.4.2.3). Catalysed by uridine phosphorylase: 112225177, 112234150, upp1 (112243635).
- CMP => Cytidine. CMP + H2O <=> Cytidine + Orthophosphate (R00511, EC 3.1.3.5, 3.1.3.91). Catalysed by 5'-nucleotidase: 112217925, 112217926, 112218208, 112219398, 112223521, 112231078, nt5c1aa, 112250480, nt5c2a, 112256618, 112261872, 112263593, 112263916; 5'-nucleotidase: nt5e, 112250019, 112262034; 7-methylguanosine nucleotidase: 112222910, nt5c3a (112222923), 112223758, 112225831, 112258644.
- Cytidine => CMP. ATP + Cytidine <=> ADP + CMP (R00513, EC 2.7.1.48). Catalysed by uridine kinase: uckl1a, uck1, 112230758, si:ch211-243j20.2, uckl1b, 112250342, 112251347, uck2b.
- CMP <=> CDP. ATP + CMP <=> ADP + CDP (R00512, EC 2.7.4.14). Catalysed by UMP-CMP kinase: cmpk; UMP-CMP kinase 2, mitochondrial: cmpk2.
- Cytidine => CMP. GTP + Cytidine <=> GDP + CMP (R00517, EC 2.7.1.48). Catalysed by uridine kinase: uckl1a, uck1, 112230758, si:ch211-243j20.2, uckl1b, 112250342, 112251347, uck2b.
- Cytidine => Uridine. Cytidine + H2O <=> Uridine + Ammonia (R01878, EC 3.5.4.5). Catalysed by cytidine deaminase: 112216617, 112221814, zgc:103586 (112232743), 112254156.
- dCTP => dCMP. dCTP + H2O <=> dCMP + Diphosphate (R01668, EC 3.6.1.12). Catalysed by dCTP diphosphatase: dctpp1 (112235798), 112261303.
- dCMP => dUMP. dCMP + H2O <=> dUMP + Ammonia (R01663, EC 3.5.4.12). Catalysed by dCMP deaminase: 112231937, 112232183.
- dUMP => dUDP. ATP + dUMP <=> ADP + dUDP (R02098, EC 2.7.4.9). Catalysed by dTMP kinase: dtymk.
- dUMP => Deoxyuridine. dUMP + H2O <=> Deoxyuridine + Orthophosphate (R02102, EC 3.1.3.5, 3.1.3.89). Catalysed by 5'-nucleotidase: 112217925, 112217926, 112218208, 112219398, 112223521, 112231078, nt5c1aa, 112250480, nt5c2a, 112256618, 112261872, 112263593, 112263916; 5'-deoxynucleotidase: hddc2; 5'-nucleotidase: nt5e, 112250019, 112262034.
- Deoxyuridine => dUMP. ATP + Deoxyuridine <=> ADP + dUMP (R02099, EC 2.7.1.21). Catalysed by thymidine kinase: tk1 (112241665), 112249093, 112263531.
- dCMP => Deoxycytidine. dCMP + H2O <=> Deoxycytidine + Orthophosphate (R01664, EC 3.1.3.5, 3.1.3.89). Catalysed by 5'-nucleotidase: 112217925, 112217926, 112218208, 112219398, 112223521, 112231078, nt5c1aa, 112250480, nt5c2a, 112256618, 112261872, 112263593, 112263916; 5'-deoxynucleotidase: hddc2; 5'-nucleotidase: nt5e, 112250019, 112262034.
- Deoxycytidine => dCMP. ATP + Deoxycytidine <=> ADP + dCMP (R01666, EC 2.7.1.74). Catalysed by deoxycitidine/deoxyadenosine/deoxyguanosine kinase: 112220161, zgc:110540.
- dCMP <=> dCDP. ATP + dCMP <=> ADP + dCDP (R01665, EC 2.7.4.14). Catalysed by UMP-CMP kinase: cmpk; UMP-CMP kinase 2, mitochondrial: cmpk2.
- Deoxycytidine => Deoxyuridine. Deoxycytidine + H2O <=> Deoxyuridine + Ammonia (R02485, EC 3.5.4.5). Catalysed by cytidine deaminase: 112216617, 112221814, zgc:103586, 112254156.
- dTMP => Thymidine. dTMP + H2O <=> Thymidine + Orthophosphate (R01569, EC 3.1.3.5, 3.1.3.89). Catalysed by 5'-nucleotidase: 112217925, 112217926, 112218208, 112219398, 112223521, 112231078, nt5c1aa, 112250480, nt5c2a, 112256618, 112261872, 112263593, 112263916; 5'-deoxynucleotidase: hddc2; 5'-nucleotidase: nt5e, 112250019, 112262034.
- Thymidine => dTMP. ATP + Thymidine <=> ADP + dTMP (R01567, EC 2.7.1.21). Catalysed by thymidine kinase: tk1, 112249093, 112263531.
- Thymidine <=> Thymine. Thymidine + Orthophosphate <=> Thymine + 2-Deoxy-D-ribose 1-phosphate (R01570, EC 2.4.2.4). Catalysed by thymidine phosphorylase: 112235259, 121838629.
- dTDP => dTMP. dTDP + H2O <=> dTMP + Orthophosphate (R02092, EC 3.6.1.5). Catalysed by apyrase: 112215123, 112222813, 112228382, entpd1, entpd8.
- dTTP => dTDP. dTTP + H2O <=> dTDP + Orthophosphate (R02095, EC 3.6.1.5). Catalysed by apyrase: 112215123, 112222813, 112228382, entpd1, entpd8.
- dTTP => dTMP. dTTP + H2O <=> dTMP + Diphosphate (R11323, EC 3.6.1.9, 3.6.1.-). Catalysed by ectonucleotide pyrophosphatase/phosphodiesterase family member 1/3: 112217433, enpp1 (112249961), 112264759; putative bifunctional nucleoside triphosphate pyrophosphatase / methyltransferase: asmtl (112234782).
- Adenosine <=> AMP. ATP + Adenosine <=> ADP + AMP (R00185, EC 2.7.1.20). Catalysed by adenosine kinase: 112252749, adkb (112257975).
- Adenosine <=> Adenine. Adenosine + Orthophosphate <=> Adenine + alpha-D-Ribose 1-phosphate (R01561, EC 2.4.2.1). Catalysed by purine-nucleoside phosphorylase: 112214585, pnp4a, 112219109, pnp4b, pnp6, 112259848, 112260889, 112264209; purine-nucleoside/S-methyl-5'-thioadenosine phosphorylase / adenosine deaminase: lacc1.
- Xanthine => Xanthosine 5'-phosphate. Xanthosine 5'-phosphate + Diphosphate <=> Xanthine + 5-Phospho-alpha-D-ribose 1-diphosphate (R02142, EC 2.4.2.8). Catalysed by hypoxanthine phosphoribosyltransferase: hprt1l, 112252480, hprt1.
- Xanthosine 5'-phosphate => Xanthosine. Xanthosine 5'-phosphate + H2O <=> Xanthosine + Orthophosphate (R02719, EC 3.1.3.5). Catalysed by 5'-nucleotidase: 112217925, 112217926, 112218208, 112219398, 112223521, 112231078, nt5c1aa, 112250480, nt5c2a, 112256618, 112261872, 112263593, 112263916; 5'-nucleotidase: nt5e, 112250019, 112262034.
- Xanthosine <=> Xanthine. Xanthosine + Orthophosphate <=> Xanthine + alpha-D-Ribose 1-phosphate (R02297, EC 2.4.2.1). Catalysed by purine-nucleoside phosphorylase: 112214585, pnp4a, 112219109, pnp4b, pnp6, 112259848, 112260889, 112264209.
- ATP => ADP. ATP + H2O <=> ADP + Orthophosphate (R00086, EC 3.6.1.15, 3.6.1.5). Catalysed by apyrase: 112215123, 112222813, 112228382, entpd1, entpd8; nucleoside-triphosphatase: ntpcr (112223212).
- ATP => AMP. ATP + H2O <=> AMP + Diphosphate (R00087, EC 3.6.1.9). Catalysed by ectonucleotide pyrophosphatase/phosphodiesterase family member 1/3: 112217433, enpp1, 112264759.
- GTP => GDP. GTP + H2O <=> GDP + Orthophosphate (R00335, EC 3.6.1.5). Catalysed by apyrase: 112215123, 112222813, 112228382, entpd1, entpd8.
- GTP => GMP. GTP + H2O <=> GMP + Diphosphate (R00426, EC 3.6.1.9). Catalysed by ectonucleotide pyrophosphatase/phosphodiesterase family member 1/3: 112217433, enpp1, 112264759.
- UTP => UDP. UTP + H2O <=> UDP + Orthophosphate (R00159, EC 3.6.1.5). Catalysed by apyrase: 112215123, 112222813, 112228382, entpd1, entpd8.
- UTP => UMP. UTP + H2O <=> UMP + Diphosphate (R00662, EC 3.6.1.9, 3.6.1.-). Catalysed by ectonucleotide pyrophosphatase/phosphodiesterase family member 1/3: 112217433, enpp1, 112264759; putative bifunctional nucleoside triphosphate pyrophosphatase / methyltransferase: asmtl.
- CTP => CMP. CTP + H2O <=> CMP + Diphosphate (R00515, EC 3.6.1.9, 3.6.1.-). Catalysed by ectonucleotide pyrophosphatase/phosphodiesterase family member 1/3: 112217433, enpp1, 112264759; putative bifunctional nucleoside triphosphate pyrophosphatase / methyltransferase: asmtl.
- CTP => CDP. CTP + H2O <=> CDP + Orthophosphate (R00569, EC 3.6.1.5). Catalysed by apyrase: 112215123, 112222813, 112228382, entpd1, entpd8.
- XTP => Xanthosine 5'-phosphate. XTP + H2O <=> Xanthosine 5'-phosphate + Diphosphate (R02720, EC 3.6.1.66). Catalysed by XTP/dITP diphosphohydrolase: itpa (112248757).
- dIDP <=> dITP. ATP + dIDP <=> ADP + dITP (R03530, EC 2.7.4.6). Catalysed by nucleoside-diphosphate kinase: 112223391, nme2a, 112225946, nme6, 112244663, nme4, nme3, nme7, 112258577; adenylate/nucleoside-diphosphate kinase: ak9.
- dITP => 2'-Deoxyinosine 5'-phosphate. dITP + H2O <=> 2'-Deoxyinosine 5'-phosphate + Diphosphate (R03531, EC 3.6.1.66). Catalysed by XTP/dITP diphosphohydrolase: itpa.
- 2'-Deoxyinosine 5'-phosphate => Deoxyinosine. 2'-Deoxyinosine 5'-phosphate + H2O <=> Deoxyinosine + Orthophosphate (R12958, EC 3.1.3.5, 3.1.3.89). Catalysed by 5'-nucleotidase: 112217925, 112217926, 112218208, 112219398, 112223521, 112231078, nt5c1aa, 112250480, nt5c2a, 112256618, 112261872, 112263593, 112263916; 5'-deoxynucleotidase: hddc2; 5'-nucleotidase: nt5e, 112250019, 112262034.
- Deoxyinosine <=> Hypoxanthine. Deoxyinosine + Orthophosphate <=> Hypoxanthine + 2-Deoxy-D-ribose 1-phosphate (R02748, EC 2.4.2.1). Catalysed by purine-nucleoside phosphorylase: 112214585, pnp4a, 112219109, pnp4b, pnp6, 112259848, 112260889, 112264209.
- dIDP => 2'-Deoxyinosine 5'-phosphate. dIDP + H2O <=> 2'-Deoxyinosine 5'-phosphate + Orthophosphate (R10235, EC 3.6.1.64). Catalysed by U8 snoRNA-decapping enzyme: zgc:103759 (112224924).
- ITP => IDP. ITP + H2O <=> IDP + Orthophosphate (R00719, EC 3.6.1.5). Catalysed by apyrase: 112215123, 112222813, 112228382, entpd1, entpd8.
- IDP <=> ITP. ATP + IDP <=> ADP + ITP (R00722, EC 2.7.4.6). Catalysed by nucleoside-diphosphate kinase: 112223391, nme2a, 112225946, nme6, 112244663, nme4, nme3, nme7, 112258577; adenylate/nucleoside-diphosphate kinase: ak9.
- IDP => IMP. IDP + H2O <=> IMP + Orthophosphate (R00961, EC 3.6.1.5, 3.6.1.6, 3.6.1.64). Catalysed by apyrase: 112215123, 112222813, 112228382, entpd1, entpd8; ectonucleoside triphosphate diphosphohydrolase 5/6: 112217833, 112250557, entpd6, entpd5a, 112261764; soluble calcium-activated nucleotidase 1: cant1a, cant1b, 121838604; ectonucleoside triphosphate diphosphohydrolase 4: entpd4; U8 snoRNA-decapping enzyme: zgc:103759.
- dAMP <=> dADP. ATP + dAMP <=> ADP + dADP (R01547, EC 2.7.4.3). Catalysed by adenylate kinase: ak1, 112231015, 112233244, ak7b, ak4, ak7a, ak8, 112250643, 112264854, ak5; adenylate kinase: ak6; adenylate/nucleoside-diphosphate kinase: ak9.
- dAMP => Deoxyadenosine. dAMP + H2O <=> Deoxyadenosine + Orthophosphate (R02088, EC 3.1.3.5, 3.1.3.89). Catalysed by 5'-nucleotidase: 112217925, 112217926, 112218208, 112219398, 112223521, 112231078, nt5c1aa, 112250480, nt5c2a, 112256618, 112261872, 112263593, 112263916; 5'-deoxynucleotidase: hddc2; 5'-nucleotidase: nt5e, 112250019, 112262034.
- Deoxyadenosine => dAMP. ATP + Deoxyadenosine <=> ADP + dAMP (R02089, EC 2.7.1.76). Catalysed by deoxycitidine/deoxyadenosine/deoxyguanosine kinase: 112220161, zgc:110540.
- Deoxyadenosine => Deoxyinosine. Deoxyadenosine + H2O <=> Deoxyinosine + Ammonia (R02556, EC 3.5.4.4). Catalysed by adenosine deaminase: 112216317, 112221766; adenosine deaminase CECR1: ada2b, 112218774.
- Deoxyadenosine <=> Adenine. Deoxyadenosine + Orthophosphate <=> Adenine + 2-Deoxy-D-ribose 1-phosphate (R02557, EC 2.4.2.1). Catalysed by purine-nucleoside phosphorylase: 112214585, pnp4a, 112219109, pnp4b, pnp6, 112259848, 112260889, 112264209.

The pathway described above: Nucleotide metabolism - Oncorhynchus tshawytscha (Chinook salmon)
KEGG pathway otw01232
Class: Pathway map

## Modules complete in this genome
- Adenine ribonucleotide biosynthesis, IMP => ADP,ATP (M00049)
- Guanine ribonucleotide biosynthesis, IMP => GDP,GTP (M00050)
- Pyrimidine ribonucleotide biosynthesis, UMP => UDP/UTP,CDP/CTP (M00052)
- Deoxyribonucleotide biosynthesis, ADP/GDP/CDP/UDP => dATP/dGTP/dCTP/dUTP (M00053)
- Pyrimidine deoxyribonucleotide biosynthesis, UDP => dTTP (M00938)
- Guanine ribonucleotide degradation, GMP => Urate (M00959)
- Adenine ribonucleotide degradation, AMP => Urate (M00958)
